Path2Models BMID000000142807: Phenylalanine metabolism
Organism: Lactobacillus brevis KB290
4 reactions and 4 genes.
The model assigns no subsystems; reactions are grouped by the KEGG pathway of their KEGG reaction, so a group may be only a fragment of its pathway. Arrows are two-way because the pipeline did not curate directions.

1. Phenylethylalcohol:NAD+ oxidoreductase (MNXR15084_i), EC 1.1.1.1, 1.1.1.90
   H(+) + NADH(2-) + phenylacetaldehyde <=> 2-phenylethanol + NAD(+)  (intracellular)
   Genes: LVISKB_1060
   KEGG R02611

2. (S)-3-hydroxyacyl-CoA:NAD+ oxidoreductase (MNXR60328_i), EC 1.1.1.157, 1.1.1.35
   H(+) + NADH(2-) + 3-oxoadipyl-CoA(5-) <=> 3-hydroxyadipyl-CoA + NAD(+)  (intracellular)
   Genes: LVISKB_0607
   KEGG R06941

3. acetaldehyde:NAD+ oxidoreductase (CoA-acetylating) (MNXR353_i), EC 1.2.1.10
   H(+) + NADH(2-) + acetyl-CoA(4-) <=> CoA + acetaldehyde + NAD(+)  (intracellular)
   Genes: LVISKB_0118
   KEGG R00228

4. 2-phenylacetamide amidohydrolase (MNXR706_i), EC 3.5.1.4
   H(+) + H2O + 2-phenylacetamide <=> H(+) + NH4(+) + phenylacetate  (intracellular)
   Genes: LVISKB_1373
   KEGG R02540

Genes: LVISKB_1060, LVISKB_1373, LVISKB_0607, LVISKB_0118